Riboflavin metabolism in Ruminococcus bicirculans (ex Wegman et al. 2014)
Subsystem of KBase model GCF_000723465.1, a genome-scale metabolic model of Ruminococcus bicirculans (ex Wegman et al. 2014). It holds 9 reactions and 1 gene.
The model file names no subsystems; reactions are grouped by the subsystem or pathway that their identifiers have in BiGG, VMH, KEGG or MetaCyc, so a group may be only a fragment of its pathway.

reaction | equation | compartment | EC | gene rule | PMID
rxn00300_c0: GTP 7,8-8,9-dihydrolase (diphosphate-forming) | 3 H2O + GTP → PPi + Formate + 3 H+ + 2,5-Diamino-6-(5'-phosphoribosylamino)-4-pyrimidineone | cytosol | 3.5.4.25 | - | -
rxn02475_c0: 2,5-Diamino-6-hydroxy-4-(5-phosphoribosylamino)-pyrimidine 2-aminohydrolase | H2O + H+ + 2,5-Diamino-6-(5'-phosphoribosylamino)-4-pyrimidineone → NH3 + 5-Amino-6--5-phosphoribosylaminouracil | cytosol | 3.5.4.26 | - | -
rxn02474_c0: 5-amino-6-(5-phosphoribitylamino)uracil:NADP+ 1'-oxidoreductase | NADPH + H+ + 5-Amino-6--5-phosphoribosylaminouracil → NADP + 5-Amino-6--5-phosphoribitylaminouracil | cytosol | 1.1.1.193 | - | -
rxn05039_c0: pyrimidine phosphatase | H2O + 5-Amino-6--5-phosphoribitylaminouracil → Phosphate + 4--1-D-Ribitylamino-5-aminouracil | cytosol | 3.1.3.-, 3.1.3.104 | - | -
rxn03080_c0: 5-amino-6-(D-ribitylamino)uracil butanedionetransferase | 4--1-D-Ribitylamino-5-aminouracil + 3-4-dihydroxy-2-butanone4-phosphate → 2 H2O + Phosphate + H+ + 6-7-Dimethyl-8--1-D-ribityllumazine | cytosol | 2.5.1.78 | - | -
rxn00048_c0: 6,7-Dimethyl-8-(1-D-ribityl)lumazine:6,7-dimethyl-8-(1-D-ribityl)lumazine 2,3-butanediyltransferase | H+ + 2 6-7-Dimethyl-8--1-D-ribityllumazine → Riboflavin + 4--1-D-Ribitylamino-5-aminouracil | cytosol | 2.5.1.9 | - | -
rxn00392_c0: ATP:riboflavin 5'-phosphotransferase | ATP + Riboflavin ⇌ ADP + FMN + H+ | cytosol | 2.7.1.26 | RBI_RS00315 | -
rxn00122_c0: ATP:FMN adenylyltransferase | ATP + FMN → PPi + FAD | cytosol | 2.7.7.2 | RBI_RS00315 | -
rxn05040_c0: D-ribulose 5-phosphate formate-lyase (L-3,4-dihydroxybutan-2-one 4-phosphate-forming) | D-Ribulose5-phosphate → Formate + H+ + 3-4-dihydroxy-2-butanone4-phosphate | cytosol | 4.1.99.12 | - | -